One subsystem of AGORA2 Bifidobacterium mongoliense DSM 21395, a genome-scale metabolic model of Bifidobacterium mongoliense DSM 21395, version 2.01: 9 reactions and 12 genes.

- L-alanine ⇌ D-alanine in the cytosol. Alanine Racemase (EC 5.1.1.1), encoded by 547043.8.88.peg.
- 2 D-alanine + ATP → ADP + D-Alanyl-D-alanine + H+ + phosphate in the cytosol. D-alanine--D-alanine ligase (EC 6.3.2.4), no gene assigned.
- N-acetyl-L-aspartate(2-) + H2O → Acetate + L-aspartate in the cytosol. N-Acetyl-L-Aspartate Amidohydrolase (EC 3.5.1.15), encoded by g.239961.CDS.782.
- L-aspartate + ATP + L-citrulline → AMP + N(omega)-(L-Arginino)succinate + H+ + Diphosphate in the cytosol. Argininosuccinate Synthase (EC 6.3.4.5), encoded by 547043.8.1336_23.peg.
- N(omega)-(L-Arginino)succinate ⇌ L-arginine + Fumarate in the cytosol. Argininosuccinate Lyase (EC 4.3.2.1), encoded by 547043.8.11_25.peg or 547043.8.1335_26.peg.
- L-aspartate + ATP + L-glutamine + H2O → AMP + L-asparagine + L-glutamate + H+ + Diphosphate in the cytosol. Asparagine Synthase (Glutamine-Hydrolysing) (EC 6.3.5.4), encoded by g.239961.CDS.1098.
- L-asparagine + H2O → L-aspartate + Ammonium in the cytosol. L-Asparagine Amidohydrolase / Cyanoamino Acid Metabolism / Nitrogen Metabolism Ec:3.5.1.1 Ec:3.5.1.38, encoded by 547043.8.1533_16.peg.
- L-aspartate → Fumarate + Ammonium in the cytosol. L-aspartase (EC 4.3.1.1), encoded by g.239961.CDS.102.
- 2-Oxoglutarate + L-aspartate ⇌ L-glutamate + Oxaloacetate in the cytosol. Aspartate Transaminase (EC 2.6.1.1), encoded by 547043.8.375.peg or 547043.8.427.peg or 547043.8.73.peg or 547043.8.772.peg.

Subsystem: Alanine and aspartate metabolism